# Glycine, serine and threonine metabolism - Mycobacterium tuberculosis Haarlem/NITR202
KEGG pathway mtuh00260
Organism: Mycobacterium tuberculosis Haarlem/NITR202 (Prokaryotes > Bacteria > Actinomycetota > Mycobacterium)
Projected from a reference pathway through KEGG orthologs, so not all of it need apply to this organism.
Class: Metabolism > Amino acid metabolism

## Serine biosynthesis, glycerate-3P => serine (module M00020, complete in this genome)
1) 3-Phospho-D-glycerate <=> 3-Phosphonooxypyruvate. 3-Phospho-D-glycerate + NAD+ <=> 3-Phosphonooxypyruvate + NADH + H+ (R01513, EC 1.1.1.95). Catalysed by D-3-phosphoglycerate dehydrogenase / 2-oxoglutarate reductase: I917_21030.
2) 3-Phosphonooxypyruvate <=> O-Phospho-L-serine. O-Phospho-L-serine + 2-Oxoglutarate <=> 3-Phosphonooxypyruvate + L-Glutamate (R04173, EC 2.6.1.52). Catalysed by phosphoserine aminotransferase: I917_06200.
3) O-Phospho-L-serine => L-Serine. O-Phospho-L-serine + H2O <=> L-Serine + Orthophosphate (R00582, EC 3.1.3.3). Catalysed by phosphoserine phosphatase: I917_21355.

## Glycine cleavage system (module M00621, partly present)
1) Glycine + Lipoylprotein => [Protein]-S8-aminomethyldihydrolipoyllysine + CO2. Reaction R03425. No gene is listed for this step.
2) [Protein]-S8-aminomethyldihydrolipoyllysine + Tetrahydrofolate <=> Dihydrolipoylprotein + 5,10-Methylenetetrahydrofolate + Ammonia (R04125, EC 2.1.2.10). Catalysed by glycine cleavage system T protein (aminomethyltransferase): gcvT (I917_15530).
3) Dihydrolipoylprotein => Lipoylprotein. Dihydrolipoylprotein + NAD+ <=> Lipoylprotein + NADH + H+ (R03815, EC 1.8.1.4). Catalysed by dihydrolipoyl dehydrogenase: I917_03315.
4) From the substrate of step 2: Glycine + Tetrahydrofolate => Ammonia + 5,10-Methylenetetrahydrofolate. Glycine + Tetrahydrofolate + NAD+ <=> 5,10-Methylenetetrahydrofolate + Ammonia + CO2 + NADH + H+ (R01221, EC 1.4.1.27). Catalysed by dihydrolipoyl dehydrogenase: I917_03315; glycine cleavage system T protein (aminomethyltransferase): gcvT; glycine cleavage system H protein: I917_12975.

## Further reactions
  L-Aspartate => 4-Phospho-L-aspartate. ATP + L-Aspartate <=> ADP + 4-Phospho-L-aspartate (R00480, EC 2.7.2.4). Catalysed by aspartate kinase: I917_26005.
  L-Homoserine => O-Phospho-L-homoserine. ATP + L-Homoserine <=> ADP + O-Phospho-L-homoserine (R01771, EC 2.7.1.39). Catalysed by homoserine kinase: I917_09220.
  Glycine <=> L-Serine. 5,10-Methylenetetrahydrofolate + Glycine + H2O <=> Tetrahydrofolate + L-Serine (R00945, EC 2.1.2.1). Catalysed by glycine hydroxymethyltransferase: glyA (I917_07770).
  L-Serine => Pyruvate. L-Serine <=> Pyruvate + Ammonia (R00220, EC 4.3.1.17, 4.3.1.19). Catalysed by L-serine dehydratase: I917_00455; threonine dehydratase: I917_11040.
  Glycine => Glyoxylate. Glycine + H2O + Oxygen <=> Glyoxylate + Ammonia + Hydrogen peroxide (R00366, EC 1.4.3.3). Catalysed by D-amino-acid oxidase: I917_13495.
  Aminoacetone => Methylglyoxal. Aminoacetone + H2O + Oxygen <=> Methylglyoxal + Ammonia + Hydrogen peroxide (R02529, EC 1.4.3.4). Catalysed by monoamine oxidase: I917_22280.
  L-Threonine => 2-Oxobutanoate. L-Threonine <=> 2-Oxobutanoate + Ammonia (R00996, EC 4.3.1.19). Catalysed by threonine dehydratase: I917_11040.
  L-Serine => Phosphatidylserine. CDP-diacylglycerol + L-Serine <=> CMP + Phosphatidylserine (R01800, EC 2.7.8.8). Catalysed by CDP-diacylglycerol---serine O-phosphatidyltransferase: I917_03145.
  L-Serine => L-Tryptophan. L-Serine + Indoleglycerol phosphate <=> L-Tryptophan + D-Glyceraldehyde 3-phosphate + H2O (R02722, EC 4.2.1.20). Catalysed by tryptophan synthase beta chain: I917_11360.
  2-Phospho-D-glycerate <=> 3-Phospho-D-glycerate (R01518, EC 5.4.2.11). Catalysed by 2,3-bisphosphoglycerate-dependent phosphoglycerate mutase: gpmA (I917_03505).

## Modules complete in this genome
  Serine biosynthesis, glycerate-3P => serine (M00020)
